One subsystem of lane122s000519_bin.3.s (franciscozorrilla/soil_auxo), a genome-scale metabolic model of an organism or community that the file does not name: 3 reactions.
The model file names no subsystems; reactions are grouped by the subsystem or pathway that their identifiers have in BiGG, VMH, KEGG or MetaCyc, so a group may be only a fragment of its pathway.

1. GALt2_3
   Beta D-Galactose [extracellular space] + H+ [extracellular space] => Beta D-Galactose [cytosol] + H+ [cytosol]

2. D sorbitol transport in via proton symport
   H+ [extracellular space] + D-Sorbitol [extracellular space] => H+ [cytosol] + D-Sorbitol [cytosol]
   MetaNetX MNXR104291

3. CAt6
   Calcium [cytosol] + Sodium [extracellular space] <=> Calcium [extracellular space] + Sodium [cytosol]
   Rhea 29255, 29256; MetaNetX MNXR96460

Subsystem: Secondary transporters